The Consensus Genome-Scale Metabolic Model of Yeast (SysBioChalmers/overflow): Transport [erm, mm]
Organism: Saccharomyces cerevisiae S288C
60 reactions.

- phosphatidate (1-16:0, 2-16:1) [endoplasmic reticulum membrane] → phosphatidate (1-16:0, 2-16:1) [mitochondrial membrane]. phosphatidate (1-16:0, 2-16:1) transport, ER membrane-mitochondrial membrane, no gene assigned.
- phosphatidate (1-16:0, 2-16:1) [mitochondrial membrane] → phosphatidate (1-16:0, 2-16:1) [endoplasmic reticulum membrane]. phosphatidate (1-16:0, 2-16:1) transport, ER membrane-mitochondrial membrane (reversible), no gene assigned.
- phosphatidate (1-16:1, 2-16:1) [endoplasmic reticulum membrane] → phosphatidate (1-16:1, 2-16:1) [mitochondrial membrane]. phosphatidate (1-16:1, 2-16:1) transport, ER membrane-mitochondrial membrane, no gene assigned.
- phosphatidate (1-16:1, 2-16:1) [mitochondrial membrane] → phosphatidate (1-16:1, 2-16:1) [endoplasmic reticulum membrane]. phosphatidate (1-16:1, 2-16:1) transport, ER membrane-mitochondrial membrane (reversible), no gene assigned.
- phosphatidate (1-18:0, 2-16:1) [endoplasmic reticulum membrane] → phosphatidate (1-18:0, 2-16:1) [mitochondrial membrane]. phosphatidate (1-18:0, 2-16:1) transport, ER membrane-mitochondrial membrane, no gene assigned.
- phosphatidate (1-18:0, 2-16:1) [mitochondrial membrane] → phosphatidate (1-18:0, 2-16:1) [endoplasmic reticulum membrane]. phosphatidate (1-18:0, 2-16:1) transport, ER membrane-mitochondrial membrane (reversible), no gene assigned.
- phosphatidate (1-18:1, 2-16:1) [endoplasmic reticulum membrane] → phosphatidate (1-18:1, 2-16:1) [mitochondrial membrane]. phosphatidate (1-18:1, 2-16:1) transport, ER membrane-mitochondrial membrane, no gene assigned.
- phosphatidate (1-18:1, 2-16:1) [mitochondrial membrane] → phosphatidate (1-18:1, 2-16:1) [endoplasmic reticulum membrane]. phosphatidate (1-18:1, 2-16:1) transport, ER membrane-mitochondrial membrane (reversible), no gene assigned.
- phosphatidate (1-16:0, 2-18:1) [endoplasmic reticulum membrane] → phosphatidate (1-16:0, 2-18:1) [mitochondrial membrane]. phosphatidate (1-16:0, 2-18:1) transport, ER membrane-mitochondrial membrane, no gene assigned.
- phosphatidate (1-16:0, 2-18:1) [mitochondrial membrane] → phosphatidate (1-16:0, 2-18:1) [endoplasmic reticulum membrane]. phosphatidate (1-16:0, 2-18:1) transport, ER membrane-mitochondrial membrane (reversible), no gene assigned.
- phosphatidate (1-16:1, 2-18:1) [endoplasmic reticulum membrane] → phosphatidate (1-16:1, 2-18:1) [mitochondrial membrane]. phosphatidate (1-16:1, 2-18:1) transport, ER membrane-mitochondrial membrane, no gene assigned.
- phosphatidate (1-16:1, 2-18:1) [mitochondrial membrane] → phosphatidate (1-16:1, 2-18:1) [endoplasmic reticulum membrane]. phosphatidate (1-16:1, 2-18:1) transport, ER membrane-mitochondrial membrane (reversible), no gene assigned.
- phosphatidyl-L-serine (1-16:0, 2-16:1) [endoplasmic reticulum membrane] → phosphatidyl-L-serine (1-16:0, 2-16:1) [mitochondrial membrane]. phosphatidyl-L-serine (1-16:0, 2-16:1) transport, ER membrane-mitochondrial membrane, no gene assigned.
- phosphatidyl-L-serine (1-16:0, 2-16:1) [mitochondrial membrane] → phosphatidyl-L-serine (1-16:0, 2-16:1) [endoplasmic reticulum membrane]. phosphatidyl-L-serine (1-16:0, 2-16:1) transport, ER membrane-mitochondrial membrane (reversible), no gene assigned.
- phosphatidyl-L-serine (1-16:1, 2-16:1) [endoplasmic reticulum membrane] → phosphatidyl-L-serine (1-16:1, 2-16:1) [mitochondrial membrane]. phosphatidyl-L-serine (1-16:1, 2-16:1) transport, ER membrane-mitochondrial membrane, no gene assigned.
- phosphatidyl-L-serine (1-16:1, 2-16:1) [mitochondrial membrane] → phosphatidyl-L-serine (1-16:1, 2-16:1) [endoplasmic reticulum membrane]. phosphatidyl-L-serine (1-16:1, 2-16:1) transport, ER membrane-mitochondrial membrane (reversible), no gene assigned.
- phosphatidyl-L-serine (1-18:0, 2-16:1) [endoplasmic reticulum membrane] → phosphatidyl-L-serine (1-18:0, 2-16:1) [mitochondrial membrane]. phosphatidyl-L-serine (1-18:0, 2-16:1) transport, ER membrane-mitochondrial membrane, no gene assigned.
- phosphatidyl-L-serine (1-18:0, 2-16:1) [mitochondrial membrane] → phosphatidyl-L-serine (1-18:0, 2-16:1) [endoplasmic reticulum membrane]. phosphatidyl-L-serine (1-18:0, 2-16:1) transport, ER membrane-mitochondrial membrane (reversible), no gene assigned.
- phosphatidyl-L-serine (1-18:1, 2-16:1) [endoplasmic reticulum membrane] → phosphatidyl-L-serine (1-18:1, 2-16:1) [mitochondrial membrane]. phosphatidyl-L-serine (1-18:1, 2-16:1) transport, ER membrane-mitochondrial membrane, no gene assigned.
- phosphatidyl-L-serine (1-18:1, 2-16:1) [mitochondrial membrane] → phosphatidyl-L-serine (1-18:1, 2-16:1) [endoplasmic reticulum membrane]. phosphatidyl-L-serine (1-18:1, 2-16:1) transport, ER membrane-mitochondrial membrane (reversible), no gene assigned.
- phosphatidyl-L-serine (1-16:0, 2-18:1) [endoplasmic reticulum membrane] → phosphatidyl-L-serine (1-16:0, 2-18:1) [mitochondrial membrane]. phosphatidyl-L-serine (1-16:0, 2-18:1) transport, ER membrane-mitochondrial membrane, no gene assigned.
- phosphatidyl-L-serine (1-16:0, 2-18:1) [mitochondrial membrane] → phosphatidyl-L-serine (1-16:0, 2-18:1) [endoplasmic reticulum membrane]. phosphatidyl-L-serine (1-16:0, 2-18:1) transport, ER membrane-mitochondrial membrane (reversible), no gene assigned.
- phosphatidyl-L-serine (1-16:1, 2-18:1) [endoplasmic reticulum membrane] → phosphatidyl-L-serine (1-16:1, 2-18:1) [mitochondrial membrane]. phosphatidyl-L-serine (1-16:1, 2-18:1) transport, ER membrane-mitochondrial membrane, no gene assigned.
- phosphatidyl-L-serine (1-16:1, 2-18:1) [mitochondrial membrane] → phosphatidyl-L-serine (1-16:1, 2-18:1) [endoplasmic reticulum membrane]. phosphatidyl-L-serine (1-16:1, 2-18:1) transport, ER membrane-mitochondrial membrane (reversible), no gene assigned.
- phosphatidyl-L-serine (1-18:0, 2-18:1) [endoplasmic reticulum membrane] → phosphatidyl-L-serine (1-18:0, 2-18:1) [mitochondrial membrane]. phosphatidyl-L-serine (1-18:0, 2-18:1) transport, ER membrane-mitochondrial membrane, no gene assigned.
- phosphatidyl-L-serine (1-18:0, 2-18:1) [mitochondrial membrane] → phosphatidyl-L-serine (1-18:0, 2-18:1) [endoplasmic reticulum membrane]. phosphatidyl-L-serine (1-18:0, 2-18:1) transport, ER membrane-mitochondrial membrane (reversible), no gene assigned.
- phosphatidyl-L-serine (1-18:1, 2-18:1) [endoplasmic reticulum membrane] → phosphatidyl-L-serine (1-18:1, 2-18:1) [mitochondrial membrane]. phosphatidyl-L-serine (1-18:1, 2-18:1) transport, ER membrane-mitochondrial membrane, no gene assigned.
- phosphatidyl-L-serine (1-18:1, 2-18:1) [mitochondrial membrane] → phosphatidyl-L-serine (1-18:1, 2-18:1) [endoplasmic reticulum membrane]. phosphatidyl-L-serine (1-18:1, 2-18:1) transport, ER membrane-mitochondrial membrane (reversible), no gene assigned.
- phosphatidylethanolamine (1-16:0, 2-16:1) [mitochondrial membrane] → phosphatidylethanolamine (1-16:0, 2-16:1) [endoplasmic reticulum membrane]. phosphatidylethanolamine (1-16:0, 2-16:1) transport, mitochondrial membrane-ER membrane, no gene assigned.
- phosphatidylethanolamine (1-16:0, 2-16:1) [endoplasmic reticulum membrane] → phosphatidylethanolamine (1-16:0, 2-16:1) [mitochondrial membrane]. phosphatidylethanolamine (1-16:0, 2-16:1) transport, mitochondrial membrane-ER membrane (reversible), no gene assigned.
- phosphatidylethanolamine (1-16:1, 2-16:1) [mitochondrial membrane] → phosphatidylethanolamine (1-16:1, 2-16:1) [endoplasmic reticulum membrane]. phosphatidylethanolamine (1-16:1, 2-16:1) transport, mitochondrial membrane-ER membrane, no gene assigned.
- phosphatidylethanolamine (1-16:1, 2-16:1) [endoplasmic reticulum membrane] → phosphatidylethanolamine (1-16:1, 2-16:1) [mitochondrial membrane]. phosphatidylethanolamine (1-16:1, 2-16:1) transport, mitochondrial membrane-ER membrane (reversible), no gene assigned.
- phosphatidylethanolamine (1-18:0, 2-16:1) [mitochondrial membrane] → phosphatidylethanolamine (1-18:0, 2-16:1) [endoplasmic reticulum membrane]. phosphatidylethanolamine (1-18:0, 2-16:1) transport, mitochondrial membrane-ER membrane, no gene assigned.
- phosphatidylethanolamine (1-18:0, 2-16:1) [endoplasmic reticulum membrane] → phosphatidylethanolamine (1-18:0, 2-16:1) [mitochondrial membrane]. phosphatidylethanolamine (1-18:0, 2-16:1) transport, mitochondrial membrane-ER membrane (reversible), no gene assigned.
- phosphatidylethanolamine (1-18:1, 2-16:1) [mitochondrial membrane] → phosphatidylethanolamine (1-18:1, 2-16:1) [endoplasmic reticulum membrane]. phosphatidylethanolamine (1-18:1, 2-16:1) transport, mitochondrial membrane-ER membrane, no gene assigned.
- phosphatidylethanolamine (1-18:1, 2-16:1) [endoplasmic reticulum membrane] → phosphatidylethanolamine (1-18:1, 2-16:1) [mitochondrial membrane]. phosphatidylethanolamine (1-18:1, 2-16:1) transport, mitochondrial membrane-ER membrane (reversible), no gene assigned.
- phosphatidylethanolamine (1-16:0, 2-18:1) [mitochondrial membrane] → phosphatidylethanolamine (1-16:0, 2-18:1) [endoplasmic reticulum membrane]. phosphatidylethanolamine (1-16:0, 2-18:1) transport, mitochondrial membrane-ER membrane, no gene assigned.
- phosphatidylethanolamine (1-16:0, 2-18:1) [endoplasmic reticulum membrane] → phosphatidylethanolamine (1-16:0, 2-18:1) [mitochondrial membrane]. phosphatidylethanolamine (1-16:0, 2-18:1) transport, mitochondrial membrane-ER membrane (reversible), no gene assigned.
- phosphatidylethanolamine (1-16:1, 2-18:1) [mitochondrial membrane] → phosphatidylethanolamine (1-16:1, 2-18:1) [endoplasmic reticulum membrane]. phosphatidylethanolamine (1-16:1, 2-18:1) transport, mitochondrial membrane-ER membrane, no gene assigned.
- phosphatidylethanolamine (1-16:1, 2-18:1) [endoplasmic reticulum membrane] → phosphatidylethanolamine (1-16:1, 2-18:1) [mitochondrial membrane]. phosphatidylethanolamine (1-16:1, 2-18:1) transport, mitochondrial membrane-ER membrane (reversible), no gene assigned.
- phosphatidylethanolamine (1-18:0, 2-18:1) [mitochondrial membrane] → phosphatidylethanolamine (1-18:0, 2-18:1) [endoplasmic reticulum membrane]. phosphatidylethanolamine (1-18:0, 2-18:1) transport, mitochondrial membrane-ER membrane, no gene assigned.
- phosphatidylethanolamine (1-18:0, 2-18:1) [endoplasmic reticulum membrane] → phosphatidylethanolamine (1-18:0, 2-18:1) [mitochondrial membrane]. phosphatidylethanolamine (1-18:0, 2-18:1) transport, mitochondrial membrane-ER membrane (reversible), no gene assigned.
- phosphatidylethanolamine (1-18:1, 2-18:1) [mitochondrial membrane] → phosphatidylethanolamine (1-18:1, 2-18:1) [endoplasmic reticulum membrane]. phosphatidylethanolamine (1-18:1, 2-18:1) transport, mitochondrial membrane-ER membrane, no gene assigned.
- phosphatidylethanolamine (1-18:1, 2-18:1) [endoplasmic reticulum membrane] → phosphatidylethanolamine (1-18:1, 2-18:1) [mitochondrial membrane]. phosphatidylethanolamine (1-18:1, 2-18:1) transport, mitochondrial membrane-ER membrane (reversible), no gene assigned.
- phosphatidylcholine (1-16:0, 2-16:1) [endoplasmic reticulum membrane] → phosphatidylcholine (1-16:0, 2-16:1) [mitochondrial membrane]. phosphatidylcholine (1-16:0, 2-16:1) transport, ER membrane-mitochondrial membrane, no gene assigned.
- phosphatidylcholine (1-16:0, 2-16:1) [mitochondrial membrane] → phosphatidylcholine (1-16:0, 2-16:1) [endoplasmic reticulum membrane]. phosphatidylcholine (1-16:0, 2-16:1) transport, ER membrane-mitochondrial membrane (reversible), no gene assigned.
- phosphatidylcholine (1-16:1, 2-16:1) [endoplasmic reticulum membrane] → phosphatidylcholine (1-16:1, 2-16:1) [mitochondrial membrane]. phosphatidylcholine (1-16:1, 2-16:1) transport, ER membrane-mitochondrial membrane, no gene assigned.
- phosphatidylcholine (1-16:1, 2-16:1) [mitochondrial membrane] → phosphatidylcholine (1-16:1, 2-16:1) [endoplasmic reticulum membrane]. phosphatidylcholine (1-16:1, 2-16:1) transport, ER membrane-mitochondrial membrane (reversible), no gene assigned.
- phosphatidylcholine (1-18:0, 2-16:1) [endoplasmic reticulum membrane] → phosphatidylcholine (1-18:0, 2-16:1) [mitochondrial membrane]. phosphatidylcholine (1-18:0, 2-16:1) transport, ER membrane-mitochondrial membrane, no gene assigned.
- phosphatidylcholine (1-18:0, 2-16:1) [mitochondrial membrane] → phosphatidylcholine (1-18:0, 2-16:1) [endoplasmic reticulum membrane]. phosphatidylcholine (1-18:0, 2-16:1) transport, ER membrane-mitochondrial membrane (reversible), no gene assigned.
- phosphatidylcholine (1-18:1, 2-16:1) [endoplasmic reticulum membrane] → phosphatidylcholine (1-18:1, 2-16:1) [mitochondrial membrane]. phosphatidylcholine (1-18:1, 2-16:1) transport, ER membrane-mitochondrial membrane, no gene assigned.
- phosphatidylcholine (1-18:1, 2-16:1) [mitochondrial membrane] → phosphatidylcholine (1-18:1, 2-16:1) [endoplasmic reticulum membrane]. phosphatidylcholine (1-18:1, 2-16:1) transport, ER membrane-mitochondrial membrane (reversible), no gene assigned.
- phosphatidylcholine (1-16:0, 2-18:1) [endoplasmic reticulum membrane] → phosphatidylcholine (1-16:0, 2-18:1) [mitochondrial membrane]. phosphatidylcholine (1-16:0, 2-18:1) transport, ER membrane-mitochondrial membrane, no gene assigned.
- phosphatidylcholine (1-16:0, 2-18:1) [mitochondrial membrane] → phosphatidylcholine (1-16:0, 2-18:1) [endoplasmic reticulum membrane]. phosphatidylcholine (1-16:0, 2-18:1) transport, ER membrane-mitochondrial membrane (reversible), no gene assigned.
- phosphatidylcholine (1-16:1, 2-18:1) [endoplasmic reticulum membrane] → phosphatidylcholine (1-16:1, 2-18:1) [mitochondrial membrane]. phosphatidylcholine (1-16:1, 2-18:1) transport, ER membrane-mitochondrial membrane, no gene assigned.
- phosphatidylcholine (1-16:1, 2-18:1) [mitochondrial membrane] → phosphatidylcholine (1-16:1, 2-18:1) [endoplasmic reticulum membrane]. phosphatidylcholine (1-16:1, 2-18:1) transport, ER membrane-mitochondrial membrane (reversible), no gene assigned.
- phosphatidylcholine (1-18:0, 2-18:1) [endoplasmic reticulum membrane] → phosphatidylcholine (1-18:0, 2-18:1) [mitochondrial membrane]. phosphatidylcholine (1-18:0, 2-18:1) transport, ER membrane-mitochondrial membrane, no gene assigned.
- phosphatidylcholine (1-18:0, 2-18:1) [mitochondrial membrane] → phosphatidylcholine (1-18:0, 2-18:1) [endoplasmic reticulum membrane]. phosphatidylcholine (1-18:0, 2-18:1) transport, ER membrane-mitochondrial membrane (reversible), no gene assigned.
- phosphatidylcholine (1-18:1, 2-18:1) [endoplasmic reticulum membrane] → phosphatidylcholine (1-18:1, 2-18:1) [mitochondrial membrane]. phosphatidylcholine (1-18:1, 2-18:1) transport, ER membrane-mitochondrial membrane, no gene assigned.
- phosphatidylcholine (1-18:1, 2-18:1) [mitochondrial membrane] → phosphatidylcholine (1-18:1, 2-18:1) [endoplasmic reticulum membrane]. phosphatidylcholine (1-18:1, 2-18:1) transport, ER membrane-mitochondrial membrane (reversible), no gene assigned.